A KEGG organism pathway
Organism: Exiguobacterium sp. Helios (Prokaryotes > Bacteria > Bacilli > Exiguobacterium)
Projected from a reference pathway through KEGG orthologs, so not all of it need apply to this organism.
Only part of this genome's gene assignments is listed here.

Reactions:
- L-Tyrosine <=> 3-(4-Hydroxyphenyl)pyruvate. L-Tyrosine + 2-Oxoglutarate <=> 3-(4-Hydroxyphenyl)pyruvate + L-Glutamate (R00734, EC 2.6.1.1). Catalysed by aspartate aminotransferase: HNY42_10660.

This pathway is Novobiocin biosynthesis - Exiguobacterium sp. Helios.
KEGG pathway exh00401
Class: Metabolism > Biosynthesis of other secondary metabolites
